One subsystem of bin29.mdl (vicru93/Community-scale-metabolic-modelling-in-AD), a genome-scale metabolic model of an organism or community that the file does not name: 9 reactions and 10 genes.
The model file names no subsystems; reactions are grouped by the subsystem or pathway that their identifiers have in BiGG, VMH, KEGG or MetaCyc, so a group may be only a fragment of its pathway.

reaction | equation | compartment | EC | gene rule | PMID
(R)-4'-Phosphopantothenate:L-cysteine ligase | CTP + L-Cysteine + 4-phosphopantothenate => PPi + CMP + 2 H+ + (R)-4'-Phosphopantothenoyl-L-cysteine | cytosol | 6.3.2.5 | bin29_SPAdes_re-assembly_contigs.fa_assembly.RAST.CDS.246 and bin29_SPAdes_re-assembly_contigs.fa_assembly.RAST.CDS.344 | -
N-[(R)-4'-Phosphopantothenoyl]-L-cysteine carboxy-lyase | H+ + (R)-4'-Phosphopantothenoyl-L-cysteine => CO2 + Phosphopantetheine | cytosol | 4.1.1.36 | bin29_SPAdes_re-assembly_contigs.fa_assembly.RAST.CDS.246 and bin29_SPAdes_re-assembly_contigs.fa_assembly.RAST.CDS.344 | -
ATP:pantetheine-4'-phosphate adenylyltransferase | ATP + Phosphopantetheine => PPi + Dephospho-CoA | cytosol | 2.7.7.3 | bin29_SPAdes_re-assembly_contigs.fa_assembly.RAST.CDS.1508_mRNA and bin29_SPAdes_re-assembly_contigs.fa_assembly.RAST.CDS.1508 | -
ATP:dephospho-CoA 3'-phosphotransferase | ATP + Dephospho-CoA => ADP + CoA + H+ | cytosol | 2.7.1.24 | bin29_SPAdes_re-assembly_contigs.fa_assembly.RAST.CDS.2024 and bin29_SPAdes_re-assembly_contigs.fa_assembly.RAST.CDS.2024_mRNA | -
(R)-4'-Phosphopantothenate:L-cysteine ligase | ATP + L-Cysteine + 4-phosphopantothenate => PPi + AMP + 2 H+ + (R)-4'-Phosphopantothenoyl-L-cysteine | cytosol | 6.3.2.5, 6.3.2.51 | bin29_SPAdes_re-assembly_contigs.fa_assembly.RAST.CDS.246 and bin29_SPAdes_re-assembly_contigs.fa_assembly.RAST.CDS.344 | -
CoA:apo-[acyl-carrier-protein] pantetheinephosphotransferase | CoA + apo-ACP <=> Adenosine 3-5-bisphosphate + ACP | cytosol | 2.7.8.7, 2.7.8.- | bin29_SPAdes_re-assembly_contigs.fa_assembly.RAST.CDS.1746 and bin29_SPAdes_re-assembly_contigs.fa_assembly.RAST.CDS.1746_mRNA | -
(R)-Pantoate:NADP+ 2-oxidoreductase | NADP + Pantoate <=> NADPH + H+ + 2-Dehydropantoate | cytosol | 1.1.1.169 | bin29_SPAdes_re-assembly_contigs.fa_assembly.RAST.CDS.812_mRNA and bin29_SPAdes_re-assembly_contigs.fa_assembly.RAST.CDS.812 | -
2,3-Dihydroxy-3-methylbutanoate:NADP+ oxidoreductase (isomerizing) | NADPH + H+ + ALCTT => NADP + 2,3-Dihydroxy-isovalerate | cytosol | 1.1.1.86 | - | -
2,3-Dihydroxy-3-methylbutanoate hydro-lyase | 2,3-Dihydroxy-isovalerate => H2O + 3-Methyl-2-oxobutanoate | cytosol | 4.2.1.9 | - | -

Genes: bin29_SPAdes_re-assembly_contigs.fa_assembly.RAST.CDS.246, bin29_SPAdes_re-assembly_contigs.fa_assembly.RAST.CDS.344, bin29_SPAdes_re-assembly_contigs.fa_assembly.RAST.CDS.2024, bin29_SPAdes_re-assembly_contigs.fa_assembly.RAST.CDS.2024_mRNA, bin29_SPAdes_re-assembly_contigs.fa_assembly.RAST.CDS.1508_mRNA, bin29_SPAdes_re-assembly_contigs.fa_assembly.RAST.CDS.1508, bin29_SPAdes_re-assembly_contigs.fa_assembly.RAST.CDS.1746, bin29_SPAdes_re-assembly_contigs.fa_assembly.RAST.CDS.1746_mRNA, bin29_SPAdes_re-assembly_contigs.fa_assembly.RAST.CDS.812_mRNA, bin29_SPAdes_re-assembly_contigs.fa_assembly.RAST.CDS.812

Subsystem: Pantothenate and CoA biosynthesis